AGORA2 Acinetobacter baumannii Naval 21: Phenylalanine metabolism
Organism: Acinetobacter baumannii Naval 21
18 reactions and 24 genes.

1. 3-deoxy-D-arabino-heptulosonate 7-phosphate synthetase, EC 4.1.2.15
   D-Erythrose 4-phosphate + Water + Phosphoenolpyruvate -> 2-Dehydro-3-deoxy-D-arabino-heptonate 7-phosphate + hydrogenphosphate  (cytosol)
   Genes: unknown gene and (ACINNAV21_RS08860 or ACINNAV21_RS17085) and unknown gene
   MetaNetX MNXR1486

2. 3-dehydroquinate synthase, EC 4.2.3.4
   2-Dehydro-3-deoxy-D-arabino-heptonate 7-phosphate -> 3-Dehydroquinate + hydrogenphosphate  (cytosol)
   Genes: ACINNAV21_RS16435
   MetaNetX MNXR1594

3. 3-dehydroquinate dehydratase, irreversible, EC 4.2.1.10
   3-Dehydroquinate -> 3-Dehydroshikimate + Water  (cytosol)
   Genes: ACINNAV21_RS14005 or ACINNAV21_RS17630
   MetaNetX MNXR55233

4. 3-Dehydroshikimate hydro-lyase, EC 4.2.1.118
   3-Dehydroshikimate -> Protocatechuate + Water  (cytosol)
   Genes: ACINNAV21_RS14000
   MetaNetX MNXR68718

5. shikimate dehydrogenase, EC 1.1.1.25
   3-Dehydroshikimate + proton + Nicotinamide adenine dinucleotide phosphate - reduced <-> Nicotinamide adenine dinucleotide phosphate + Shikimate  (cytosol)
   Genes: ACINNAV21_RS13900
   MetaNetX MNXR55917

6. shikimate kinase, EC 2.7.1.71
   ATP + Shikimate -> ADP + proton + Shikimate 5-phosphate  (cytosol)
   Genes: 903923.3.2379_1.peg
   MetaNetX MNXR4842

7. 3-phosphoshikimate 1-carboxyvinyltransferase, EC 2.5.1.19
   Phosphoenolpyruvate + Shikimate 5-phosphate <-> 5-O-(1-Carboxyvinyl)-3-phosphoshikimate + hydrogenphosphate  (cytosol)
   Genes: 903923.3.722_23.peg
   MetaNetX MNXR4464

8. chorismate synthase, EC 4.2.3.5
   5-O-(1-Carboxyvinyl)-3-phosphoshikimate -> chorismate + hydrogenphosphate  (cytosol)
   Genes: 903923.3.2482.peg
   MetaNetX MNXR1160

9. chorismate mutase, EC 5.4.99.5
   chorismate -> Prephenate  (cytosol)
   Genes: 903923.3.723_10_13.peg
   MetaNetX MNXR1159

10. L-arogenate:2-oxoglutarate aminotransferase, EC 2.6.1.57
   L-Arogenate + Oxaloacetate <-> L-aspartate + Prephenate  (cytosol)
   Genes: 903923.3.1086_21.peg or 903923.3.1160_21.peg or 903923.3.180_21.peg or 903923.3.2217_21.peg or 903923.3.2846_21.peg or 903923.3.2861_21.peg or 903923.3.3589_16.peg or 903923.3.463_20.peg or 903923.3.742_21.peg or 903923.3.922_21.peg
   MetaNetX MNXR8691

11. prephenate dehydratase, EC 4.2.1.51
   proton + Prephenate -> Carbon dioxide + Water + keto-phenylpyruvate  (cytosol)
   Genes: 903923.3.723_10_13.peg
   MetaNetX MNXR4404

12. Phenylalanine Transaminase, EC 2.6.1.1, 2.6.1.42, 2.6.1.5, 2.6.1.57, 2.6.1.58, 2.6.1.9
   2-Oxoglutarate + L-phenylalanine <-> L-glutamate + keto-phenylpyruvate  (cytosol)
   Genes: 903923.3.1086_21.peg or 903923.3.1160_21.peg or 903923.3.180_21.peg or 903923.3.2217_21.peg or 903923.3.2846_21.peg or 903923.3.2861_21.peg or 903923.3.3589_16.peg or 903923.3.463_20.peg or 903923.3.742_21.peg or 903923.3.922_21.peg
   Rhea 25155; KEGG R00694; MetaNetX MNXR102631

13. Phenylpyruvate:Oxygen Oxidoreductase (Hydroxylating, Decarboxylating), EC 1.13.11.27
   O2 + keto-phenylpyruvate -> 2-Hydroxyphenylacetate + Carbon dioxide  (cytosol)
   Genes: ACINNAV21_RS10355
   Rhea 31110; KEGG R01372; MetaNetX MNXR103126

14. Quinate:pyrroloquinoline-quinone 5-oxidoreductase, EC 1.1.99.25
   Pyrroloquinoline-quinone + Quinate -> 3-Dehydroquinate + Reduced pyrroloquinoline-quinone  (cytosol)
   Genes: ACINNAV21_RS13990
   MetaNetX MNXR84091

15. Phenylacetaldehyde:NAD+ Oxidoreductase Phenylalanine Metabolism Styrene Degradation, EC 1.2.1.5
   Water + Nicotinamide adenine dinucleotide + phenylacetaldehyde -> 2 proton + Nicotinamide adenine dinucleotide - reduced + phenylacetate  (cytosol)
   Genes: ACINNAV21_RS13325
   MetaNetX MNXR652

16. Phenylacetate Coenzyme A Ligase, EC 6.2.1.30
   ATP + Coenzyme A + phenylacetate -> AMP + phenylacetyl-CoA(4-) + Diphosphate  (cytosol)
   Rhea 20959; KEGG R02539; MetaNetX MNXR102315

17. predicted multicomponent oxygenase/reductase subunit for phenylacetic acid degradation, EC 1.14.13.149
   Water + O2 + phenylacetyl-CoA(4-) -> cis-dihydrodiol derivative of phenylacetyl-CoA  (cytosol)

18. Beta-ketoadipyl-CoA thiolase, EC 2.3.1.16
   Coenzyme A + cis-dihydrodiol derivative of phenylacetyl-CoA + Water -> Acetyl-CoA + 3-hydroxyadipyl-CoA  (cytosol)

Genes: 903923.3.723_10_13.peg, 903923.3.2482.peg, ACINNAV21_RS08860, ACINNAV21_RS17085, ACINNAV21_RS16435, ACINNAV21_RS14005, ACINNAV21_RS17630, ACINNAV21_RS14000, 903923.3.1086_21.peg, 903923.3.1160_21.peg, 903923.3.180_21.peg, 903923.3.2217_21.peg, 903923.3.2846_21.peg, 903923.3.2861_21.peg, 903923.3.3589_16.peg, 903923.3.463_20.peg, 903923.3.742_21.peg, 903923.3.922_21.peg, ACINNAV21_RS10355, 903923.3.722_23.peg, ACINNAV21_RS13990, ACINNAV21_RS13900, 903923.3.2379_1.peg, ACINNAV21_RS13325